Butanoate metabolism in Yersinia enterocolitica IP 10393
Subsystem of AGORA2 Yersinia enterocolitica IP 10393, a genome-scale metabolic model of Yersinia enterocolitica IP 10393, version 2.01. It holds 7 reactions and 8 genes.

- (S)-3-hydroxybutanoyl-CoA(4-) <=> (R)-3-hydroxybutanoyl-CoA(4-) in the cytosol. (S)-3-Hydroxybutanoyl-coa[c] 3-epimerase (EC 5.1.2.3), encoded by (D322_RS14380 or D322_RS15795) or (D322_RS14380 or D322_RS15795).
- (S)-2-Acetolactate + H+ => (R)-Acetoin + CO2 in the cytosol. acetolactate decarboxylase (EC 4.1.1.5), encoded by WP_005157472.1 or D322_RS13010.
- H+ + trans-Hex-2-enoyl-CoA + NADH <=> Hexanoyl-CoA (n-C6:0CoA) + NAD+ in the cytosol. acyl-CoA dehydrogenase (hexanoyl-CoA) (EC 1.3.8.1), encoded by D322_RS05940.
- Glutaconoyl-CoA <=> crotonoyl-CoA(4-) + CO2 in the cytosol. Glutaconyl-1-CoA carboxy-lyase, encoded by WP_005164836.1.
- crotonoyl-CoA(4-) + H+ + NADH <=> Butanoyl-CoA + NAD+ in the cytosol. acyl-CoA dehydrogenase (butanoyl-CoA) (EC 1.3.8.1), encoded by D322_RS05940.
- Butanoyl-CoA + FAD => crotonoyl-CoA(4-) + FADH2 in the cytosol. acyl-CoA dehydrogenase (butanoyl-CoA), encoded by WP_005156400.1.
- H2O + NAD+ + Succinic semialdehyde <=> 2 H+ + NADH + Succinate in the cytosol. succinate-semialdehyde dehydrogenase (NAD), reversible (EC 1.2.1.16, 1.2.1.24), encoded by WP_005157433.1.